One subsystem of iCN718 strain model 470.1579, a genome-scale metabolic model of Acinetobacter baumannii strain 470.1579: 13 reactions and 15 genes.

- CO2 + H2O => H+ + Bicarbonate in the cytosol. HCO3 equilibration reaction (EC 4.2.1.1), encoded by ABAYE0262 or ABAYE2809.
- 2 H+ [cytosol] + Menaquinol 8 [cytosol] + Nitrate [cytosol] => H2O [cytosol] + 2 H+ [extracellular space] + Menaquinone 8 [cytosol] + Nitrite [cytosol]. Nitrate reductase (Menaquinol-8), encoded by ABAYE1546.
- 5 H+ + 3 NADH + Nitrite => 2 H2O + 3 NAD+ + Ammonium in the cytosol. Nitrite Reductase (NADH) (EC 1.7.1.15, 1.7.1.4), encoded by ABAYE1544.
- 5 H+ + 3 NADPH + Nitrite => 2 H2O + 3 NADP+ + Ammonium in the cytosol. Nitrite Reductase (NADPH) (EC 1.7.1.4), encoded by ABAYE1544.
- 2 2-Nitropropane + O2 <=> 2 Acetone + 2 H+ + 2 Nitrite in the cytosol. 2-nitropropane dioxygenase (EC 1.13.11.32, 1.13.12.16), encoded by ABAYE0966 or ABAYE2310.
- L-Aspartate <=> Fumarate + Ammonium in the cytosol. L-aspartase (EC 4.3.1.1), encoded by aspA [ABAYE1921].
- D-Alanine + FAD + H2O <=> FADH2 + Ammonium + Pyruvate in the cytosol. D-Amino acid dehydrogenase (EC 1.4.99.1), encoded by ABAYE1567 or ABAYE3774.
- Anthranilate + NADH + O2 => Catechol + CO2 + NAD+ + Ammonia in the cytosol. ANDO1, encoded by ABAYE1896 and ABAYE1897.
- Anthranilate + NADPH + O2 => Catechol + CO2 + NADP+ + Ammonia in the cytosol. ANDO2, encoded by ABAYE1896 and ABAYE1897.
- 2-Oxoglutarate + L-Glutamine + H+ + NADPH <=> 2 L-Glutamate + NADP+ in the cytosol. Glutamate synthase (NADPH) (EC 1.4.1.13), encoded by ABAYE0298 and ABAYE0299.
- 2-Oxoglutarate + L-Glutamine + H+ + NADH <=> 2 L-Glutamate + NAD+ in the cytosol. Glutamate synthase  NADH2 (EC 1.4.1.14), encoded by ABAYE0298 and ABAYE0299.
- L-Glutamate + H2O + NAD+ <=> 2-Oxoglutarate + 2 H+ + NADH + Ammonia in the cytosol. Glutamate dehydrogenase (NAD) (EC 1.4.1.2, 1.4.1.3, 1.4.1.4), encoded by ABAYE0351 or ABAYE2764.
- L-Glutamate + H2O + NADP+ <=> 2-Oxoglutarate + H+ + NADPH + Ammonium in the cytosol. Glutamate dehydrogenase (NADP) (EC 1.4.1.13, 1.4.1.3, 1.4.1.4), encoded by ABAYE0351 or ABAYE2764.

Genes: ABAYE0262, ABAYE2809, ABAYE1546, ABAYE1544, aspA, ABAYE0966, ABAYE2310, ABAYE0298, ABAYE0299, ABAYE0351, ABAYE2764, ABAYE1567, ABAYE3774, ABAYE1896, ABAYE1897

Subsystem: Nitrogen metabolism